B_fragilis_NCTC9343 (cumbof/muODE): TCA cycle V (2-oxoglutarate synthase)
Organism: an organism or community that the file does not name
28 reactions and 10 genes.

1. (S)-malate:NAD+ oxidoreductase (rxn00248_c0), EC 1.1.1.37
   NAD + L-Malate <-> H+ + NADH + Oxaloacetate  (cytosol)
   Genes: NC_003228_3_3689

2. acetyl-CoA:oxaloacetate C-acetyltransferase (thioester-hydrolysing) (rxn00256_c0), EC 2.3.3.3, 2.3.3.16, 2.3.3.1
   H2O + Acetyl-CoA + Oxaloacetate -> H+ + CoA + Citrate  (cytosol)

3. citrate hydroxymutase (rxn00973_c0), EC 4.2.1.3
   Citrate <-> Isocitrate  (cytosol)
   Genes: NC_003228_3_3483

4. Isocitrate:NADP+ oxidoreductase (decarboxylating) (rxn00198_c0), EC 1.1.1.42
   NADP + Isocitrate -> CO2 + NADPH + 2-Oxoglutarate  (cytosol)
   Genes: NC_003228_3_3482

5. 2-oxoglutarate synthase (rxn31312_c0), EC 1.2.7.3
   CO2 + H+ + Succinyl-CoA + 2 Reducedferredoxin <-> CoA + 2-Oxoglutarate + 2 Oxidizedferredoxin  (cytosol)
   Genes: NC_003228_3_4169 and NC_003228_3_4170

6. Isocitrate:NADP+ oxidoreductase (decarboxylating) (rxn01387_c0), EC 1.1.1.42
   NADP + Isocitrate <-> H+ + NADPH + Oxalosuccinate  (cytosol)
   Genes: NC_003228_3_3482

7. oxalosuccinate carboxy-lyase (2-oxoglutarate-forming) (rxn00199_c0), EC 1.1.1.42
   H+ + Oxalosuccinate -> CO2 + 2-Oxoglutarate  (cytosol)
   Genes: NC_003228_3_3482

8. Isocitrate:NADP+ oxidoreductase (rxn15278_c0), EC 1.1.1.42
   NADP + D-threo-Isocitric acid <-> H+ + NADPH + Oxalosuccinate  (cytosol)
   Genes: NC_003228_3_3482

9. Isocitrate:NADP+ oxidoreductase (rxn15279_c0), EC 1.1.1.42
   NADP + D-erythro-Isocitric acid <-> H+ + NADPH + Oxalosuccinate  (cytosol)
   Genes: NC_003228_3_3482

10. isocitrate hydro-lyase (cis-aconitate-forming) (rxn01388_c0), EC 4.2.1.3
   Isocitrate <-> H2O + cis-Aconitate  (cytosol)
   Genes: NC_003228_3_3483

11. citrate hydro-lyase (cis-aconitate-forming) (rxn00974_c0), EC 4.2.1.3
   Citrate <-> H2O + cis-Aconitate  (cytosol)
   Genes: NC_003228_3_3483

12. isocitrate hydro-lyase (cis-aconitate-forming) (rxn15280_c0), EC 4.2.1.3
   D-threo-Isocitric acid <-> H2O + cis-Aconitate  (cytosol)
   Genes: NC_003228_3_3483

13. isocitrate hydro-lyase (cis-aconitate-forming) (rxn15281_c0), EC 4.2.1.3
   D-erythro-Isocitric acid <-> H2O + cis-Aconitate  (cytosol)
   Genes: NC_003228_3_3483

14. citrate hydroxymutase (rxn15171_c0), EC 4.2.1.3
   Citrate <-> D-threo-Isocitric acid  (cytosol)
   Genes: NC_003228_3_3483

15. Isocitrate:NADP+ oxidoreductase (decarboxylating) (rxn15022_c0), EC 1.1.1.42
   NADP + D-threo-Isocitric acid -> CO2 + NADPH + 2-Oxoglutarate  (cytosol)
   Genes: NC_003228_3_3482

16. citrate hydroxymutase (rxn15172_c0), EC 4.2.1.3
   Citrate <-> D-erythro-Isocitric acid  (cytosol)
   Genes: NC_003228_3_3483

17. Isocitrate:NADP+ oxidoreductase (decarboxylating) (rxn15023_c0), EC 1.1.1.42
   NADP + D-erythro-Isocitric acid -> CO2 + NADPH + 2-Oxoglutarate  (cytosol)
   Genes: NC_003228_3_3482

18. (S)-malate hydro-lyase (fumarate-forming) (rxn00799_c0), EC 4.2.1.2
   L-Malate <-> H2O + Fumarate  (cytosol)
   Genes: NC_003228_3_3962 or NC_003228_3_573

19. fumarate reductase (rxn08527_c0), EC 1.3.5.1
   Fumarate + Menaquinol 8 -> Succinate + Menaquinone 8  (cytosol)
   Genes: NC_003228_3_23

20. Succinate:CoA ligase (ADP-forming) (rxn00285_c0), EC 6.2.1.5
   ATP + CoA + Succinate <-> ADP + Phosphate + Succinyl-CoA  (cytosol)
   Genes: NC_003228_3_2272 and NC_003228_3_2273

21. fumarate reductase complex (i.e. FRD, involved in anaerobic respiration, repressed in aerobic respiration) (rxn09272_c0), EC 1.3.5.1
   Succinate + Ubiquinone-8 -> Fumarate + Ubiquinol-8  (cytosol)
   Genes: NC_003228_3_23

22. fumarate reductase (rxn08528_c0), EC 1.3.5.1
   Fumarate + 2-Demethylmenaquinol 8 -> Succinate + 2-Demethylmenaquinone 8  (cytosol)
   Genes: NC_003228_3_23

23. Succinic dehydrogenase (rxn09417_c0), EC 1.3.5.1
   Succinate + Ubiquinone-6 -> Fumarate + Ubiquinol-6  (cytosol)
   Genes: NC_003228_3_23

24. fumarate reductase (rxn10619_c0), EC 1.3.5.1
   Fumarate + Menaquinol6 -> Succinate + Menaquinone6  (cytosol)
   Genes: NC_003228_3_23

25. succinate dehydrogenase (menaquinol 7:0 proton) (rxn13706_c0), EC 1.3.5.1
   Fumarate [cytosol] + mql7 [extracellular space] <-> Succinate [cytosol] + Menaquinone 7 [extracellular space]
   Genes: NC_003228_3_23

26. succinate dehydrogenase (methylmenaquinol 7: 0proton) (rxn13707_c0), EC 1.3.5.1
   Fumarate [cytosol] + methymenaquinol 7 [extracellular space] -> Succinate [cytosol] + methylmenaquinone 7 [extracellular space]
   Genes: NC_003228_3_23

27. Itaconate:CoA ligase (ADP-forming) (rxn01731_c0), EC 6.2.1.5
   H+ + ATP + CoA + Itaconate <-> ADP + Phosphate + Itaconyl-CoA  (cytosol)
   Genes: NC_003228_3_2272 and NC_003228_3_2273

28. 3-(3,5-Diiodo-4-hydroxyphenyl)lactate:NAD+ oxidoreductase (rxn02459_c0), EC 1.1.1.37
   NAD + 3-(3,5-Diiodo-4-hydroxyphenyl)lactate <-> H+ + NADH + 3,5-Diiodo-4-hydroxyphenylpyruvate  (cytosol)
   Genes: NC_003228_3_3689